Folate Metabolism in Escherichia coli str. K-12 substr. MG1655
Subsystem of model_glucose_p_val_ethanol (bioasp/seed2lp), a genome-scale metabolic model of Escherichia coli str. K-12 substr. MG1655. It holds 9 reactions and 10 genes.
The model file names no subsystems; reactions are grouped by the subsystem or pathway that their identifiers have in BiGG, VMH, KEGG or MetaCyc, so a group may be only a fragment of its pathway.

1. Glycolaldehyde dehydrogenase, EC 1.2.1.21
   Glycolaldehyde + H2O + NAD+ → Glycolate + 2 H+ + NADH  (cytosol)
   Genes: aldA

2. Aminomethyltransferase, EC 2.1.2.10
   5-Formyltetrahydrofolate + H+ → H2O + 5,10-Methenyltetrahydrofolate  (cytosol)
   Genes: fau

3. Methenyltetrahydrofolate cyclohydrolase, EC 3.5.4.9, 1.5.1.15
   H2O + 5,10-Methenyltetrahydrofolate ⇌ 10-Formyltetrahydrofolate + H+  (cytosol)
   Genes: folD

4. Formyltetrahydrofolate deformylase, EC 3.5.1.10
   10-Formyltetrahydrofolate + H2O → Formate + H+ + 5,6,7,8-Tetrahydrofolate  (cytosol)
   Genes: purU

5. Formate-tetrahydrofolate ligase, EC 6.3.4.3
   ATP + Formate + 5,6,7,8-Tetrahydrofolate → 10-Formyltetrahydrofolate + ADP + Phosphate  (cytosol)

6. Glycine Cleavage System, EC 1.4.4.2, 1.8.1.4, 2.1.2.10
   Glycine + NAD+ + 5,6,7,8-Tetrahydrofolate → CO2 + 5,10-Methylenetetrahydrofolate + NADH + Ammonium  (cytosol)
   Genes: gcvH and gcvP and gcvT and lpd

7. Methylenetetrahydrofolate dehydrogenase (NADP), EC 1.5.1.5
   5,10-Methylenetetrahydrofolate + NADP+ ⇌ 5,10-Methenyltetrahydrofolate + NADPH  (cytosol)
   Genes: folD

8. Tetrahydrofolate aminomethyltransferase, EC 2.1.2.10
   H2O + 5,10-Methenyltetrahydrofolate → 5-Formyltetrahydrofolate + H+  (cytosol)
   Genes: glyA

9. 5,10-methylenetetrahydrofolate reductase (NADH), EC 1.5.1.20
   2 H+ + 5,10-Methylenetetrahydrofolate + NADH → 5-Methyltetrahydrofolate + NAD+  (cytosol)
   Genes: metF

Genes: fau, purU, aldA, gcvH, gcvP, gcvT, lpd, folD, metF, glyA